Organism: Mus musculus
Category: Metabolite Pathway / Metabolic

Summary:
A triglyceride (TG, triacylglycerol, TAG, or triacylglyceride) is an ester derived from glycerol and three fatty acids. Triglycerides are the main constituents of body fat in humans and other animals, as well as vegetable fat. They are also present in the blood to enable the bidirectional transference of adipose fat and blood glucose from the liver, and are a major component of human skin oils (Wikipedia). De novo biosynthesis of triglycerides is also known as the phosphatidic acid pathway, and it is mainly associated with the liver and adipose tissue. All membrane-localized enzymes are coloured dark green in the image. First, dihydroxyacetone phosphate (or glycerone phosphate) from glycolysis is used by the cytosolic enzyme glycerol-3-phosphate dehydrogenase [NAD(+)] to synthesize sn-glycerol 3-phosphate. Second, the mitochondrial outer membrane enzyme glycerol-3-phosphate acyltransferase esterifies an acyl-group to the sn-1 position of sn-glycerol 3-phosphate to form 1-acyl-sn-glycerol 3-phosphate (lysophosphatidic acid or LPA). The next three steps are localized to the endoplasmic reticulum membrane. The enzyme 1-acyl-sn-glycerol-3-phosphate acyltransferase converts LPA into phosphatidic acid (1,2-diacyl-sn-glycerol 3-phosphate) by esterifying an acyl-group to the sn-2 position of the glycerol backbone. Next, magnesium-dependent phosphatidate phosphatase catalyzes the conversion of phosphatidic acid into diacylglycerol. Last, the enzyme diacylglycerol O-acyltransferase synthesizes triacylglycerol from diacylglycerol and a fatty acyl-CoA.

Reactions and transport:
1. NADH + Dihydroxyacetone phosphate + Hydrogen Ion => NAD + Glycerol 3-phosphate; catalyst: Glycerol-3-phosphate dehydrogenase [NAD(+)], cytoplasmic (Gpd1)
2. Dihomo-gamma-Linolenoyl-CoA + Glycerol 3-phosphate => Coenzyme A + LPA(20:3(8Z,11Z,14Z)/0:0); catalyst: Glycerol-3-phosphate acyltransferase 1, mitochondrial (Gpam)
3. Transport: LPA(20:3(8Z,11Z,14Z)/0:0) [Mitochondrial Outer Membrane] => LPA(20:3(8Z,11Z,14Z)/0:0) [Endoplasmic Reticulum Membrane]
4. Docosadienoyl-CoA + LPA(20:3(8Z,11Z,14Z)/0:0) => Coenzyme A + PA(20:3(8Z,11Z,14Z)/22:2(13Z,16Z)); catalyst: 1-acyl-sn-glycerol-3-phosphate acyltransferase beta (Agpat2)
5. Water + PA(20:3(8Z,11Z,14Z)/22:2(13Z,16Z)) => DG(20:3(8Z,11Z,14Z)/22:2(13Z,16Z)/0:0) + Phosphate; catalyst: Phosphatidate phosphatase LPIN1 (Lpin1)
6. Tetracosanoyl-CoA + DG(20:3(8Z,11Z,14Z)/22:2(13Z,16Z)/0:0) => Coenzyme A + TG(20:3(8Z,11Z,14Z)/22:2(13Z,16Z)/24:0); catalyst: Diacylglycerol O-acyltransferase 1 (Dgat1)

Linked pathways:
Glycolysis via Dihydroxyacetone phosphate

Proteins:
Diacylglycerol O-acyltransferase 1 (Dgat1, Q9Z2A7); Glycerol-3-phosphate acyltransferase 1, mitochondrial (Gpam, Q61586); Phosphatidate phosphatase LPIN1 (Lpin1, Q91ZP3); 1-acyl-sn-glycerol-3-phosphate acyltransferase beta (Agpat2, Q8K3K7); Glycerol-3-phosphate dehydrogenase [NAD(+)], cytoplasmic (Gpd1, P13707)

Metabolites:
Coenzyme A; DG(20:3(8Z,11Z,14Z)/22:2(13Z,16Z)/0:0); Dihomo-gamma-Linolenoyl-CoA; Dihydroxyacetone phosphate; Docosadienoyl-CoA; Glycerol 3-phosphate; Hydrogen Ion; LPA(20:3(8Z,11Z,14Z)/0:0); NAD; NADH; PA(20:3(8Z,11Z,14Z)/22:2(13Z,16Z)); Phosphate; TG(20:3(8Z,11Z,14Z)/22:2(13Z,16Z)/24:0); Tetracosanoyl-CoA; Water

References:
PMID 8944226, PMID 3027100, PMID 3755721, PMID 3015943, PMID 11792863, PMID 11138012, PMID 16141072

Pathway: De Novo Triacylglycerol Biosynthesis TG(20:3(8Z,11Z,14Z)/22:2(13Z,16Z)/24:0) (SMP0068017, PW069027)